# Lysine degradation - Prochlorococcus marinus AS9601
KEGG pathway pmb00310
Organism: Prochlorococcus marinus AS9601 (Prokaryotes > Bacteria > Cyanobacteriota > Prochlorococcus)
Derived from the reference map by orthology, which does not show that the pathway is active here.
Class: Metabolism > Amino acid metabolism

## Reactions
Enzyme N6-(dihydrolipoyl)lysine => Enzyme N6-(lipoyl)lysine. Enzyme N6-(dihydrolipoyl)lysine + NAD+ <=> Enzyme N6-(lipoyl)lysine + NADH + H+ (R07618, EC 1.8.1.4). Catalysed by dihydrolipoyl dehydrogenase: lpd (A9601_14971).
4-Trimethylammoniobutanal => 4-Trimethylammoniobutanoate. 4-Trimethylammoniobutanal + NAD+ + H2O <=> 4-Trimethylammoniobutanoate + NADH + H+ (R03283, EC 1.2.1.3). Catalysed by aldehyde dehydrogenase (NAD+): A9601_03571.
